UDP-N-acetyl-D-glucosamine biosynthesis in Pseudomonas aeruginosa PAO1
Subsystem of genome-scale metabolic model for Pseudomonas aeruginosa PAO1 (medeirosfilho1/Integration-paeruginosa), a genome-scale metabolic model of Pseudomonas aeruginosa PAO1. It holds 3 reactions and 2 genes.

1. D-Glucosamine 1-phosphate 1,6-phosphomutase, EC 5.4.2.10
   D-Glucosamine phosphate <-> D-Glucosamine1-phosphate  (cytosol)
   Genes: glmM
   Note: PROTEIN_ASSOCIATION: GlmM
PROTEIN_CLASS: 5.4.2.10
SOURCE: iMO1056|Opt208964
DGR: 0
DGR_ERROR: 2
KEGG: R02060
METACYC: 5.4.2.10-RXN.c
BIGG: PGAMT
IMO1056: PGAMT
KEGG_PATHWAY: Amino sugar and nucleotide sugar metabolism
METACYC_PATHWAY: Biosynthesis|CARBO-BIOSYNTHESIS|Carbohydrates-Biosynthesis|Cell-Structure-Biosynthesis|Cell-Wall-Biosynthesis|Lipopolysaccharide-Biosynthesis|O-Antigen-Biosynthesis|OANTIGEN-PWY|PWY-6404|PWY-6749|Polyamine-Biosynthesis|SUGAR-NUCLEOTIDES|UDP-NAc-Glucosamine-Biosynthesis|UDPNAGSYN-PWY
MODELSEED_PATHWAY: Scenario:Sialic Acid Metabolism/N acetylneuraminate to CMP N a

2. Acetyl-CoA:D-glucosamine-1-phosphate N-acetyltransferase, EC 2.3.1.157
   Acetyl-CoA + D-Glucosamine1-phosphate -> CoA + H+ + N-Acetyl-D-glucosamine1-phosphate  (cytosol)
   Genes: glmU
   Note: PROTEIN_ASSOCIATION: GlmU
PROTEIN_CLASS: 2.3.1.157
SOURCE: iMO1056|Opt208964
DGR: -5.29
DGR_ERROR: 1.26
KEGG: R05332
METACYC: 2.3.1.157-RXN.c
BIGG: G1PACTr
IMO1056: G1PACT
KEGG_PATHWAY: Amino sugar and nucleotide sugar metabolism
METACYC_PATHWAY: Biosynthesis|Cell-Structure-Biosynthesis|Cell-Wall-Biosynthesis|Lipopolysaccharide-Biosynthesis|O-Antigen-Biosynthesis|OANTIGEN-PWY|PWY-6404|Polyamine-Biosynthesis|UDP-NAc-Glucosamine-Biosynthesis|UDPNAGSYN-PWY
MODELSEED_PATHWAY: Scenario:Sialic Acid Metabolism/N acetylneuraminate to CMP N acetylneuraminate;Scenario:UDP-N-acetylmuramate from Fructose-

3. UTP:N-acetyl-alpha-D-glucosamine-1-phosphate uridylyltransferase, EC 2.7.7.23
   UTP + N-Acetyl-D-glucosamine1-phosphate -> PPi + UDP-N-acetylglucosamine  (cytosol)
   Genes: glmU
   Note: PROTEIN_ASSOCIATION: GlmU
PROTEIN_CLASS: 2.7.7.23
SOURCE: iMO1056|Opt208964
DGR: 1.07
DGR_ERROR: 0.75
KEGG: R00416
METACYC: 2.7.7.64-RXN.c.metaexp.N-ACETYL-D-GLUCOSAMINE-1-P_UDP-N-ACETYL-D-GLUCOSAMINE|NAG1P-URIDYLTRANS-RXN.c
BIGG: UAGDPr
IMO1056: UAGDP
KEGG_PATHWAY: Amino sugar and nucleotide sugar metabolism
METACYC_PATHWAY: Biosynthesis|Carbohydrates-Biosynthesis|Cell-Structure-Biosynthesis|Cell-Wall-Biosynthesis|Lipopolysaccharide-Biosynthesis|O-Antigen-Biosynthesis|OANTIGEN-PWY|PWY-5514|PWY-6404|PWY-6981|Polyamine-Biosynthesis|Polysaccharides-Biosynthesis|UDP-NAc-Glucosamine-Biosynthesis|U